# Biosynthesis of unsaturated fatty acids - Pseudomonas aeruginosa NCGM2.S1
KEGG pathway pnc01040
Organism: Pseudomonas aeruginosa NCGM2.S1 (Prokaryotes > Bacteria > other Gammaproteobacteria > Pseudomonas)
The steps and any description are KEGG's general ones. This genome's genes are matched to them by orthology.
Class: Metabolism > Lipid metabolism

Reactions:
- Palmitoyl-CoA => Hexadecanoic acid. Palmitoyl-CoA + H2O <=> CoA + Hexadecanoic acid (R01274, EC 3.1.2.2, 3.1.2.20, 3.1.2.-). Catalysed by acyl-CoA thioesterase I: tesA (NCGM2_3966); acyl-CoA thioesterase II: tesB (NCGM2_5137); acyl-CoA thioesterase: NCGM2_6143.
- Stearoyl-CoA => Oleoyl-CoA. Stearoyl-CoA + 2 Ferrocytochrome b5 + Oxygen + 2 H+ <=> Oleoyl-CoA + 2 Ferricytochrome b5 + 2 H2O (R02222, EC 1.14.19.1). Catalysed by stearoyl-CoA desaturase (Delta-9 desaturase): NCGM2_0325.
- Links Stearoyl-CoA and Oleoyl-CoA. Stearoyl-CoA + NADPH + H+ + Oxygen <=> Oleoyl-CoA + NADP+ + 2 H2O (R12048, EC 1.14.19.-). Catalysed by NADPH-dependent stearoyl-CoA 9-desaturase: NCGM2_0638; stearoyl-CoA 9-desaturase NADPH oxidoreductase: NCGM2_0636.
- Palmitoyl-CoA => Palmitoleoyl-CoA. Palmitoyl-CoA + 2 Ferrocytochrome b5 + Oxygen + 2 H+ <=> Palmitoleoyl-CoA + 2 Ferricytochrome b5 + 2 H2O (R12173, EC 1.14.19.1). Catalysed by stearoyl-CoA desaturase (Delta-9 desaturase): NCGM2_0325.
